One subsystem of SRR9275430.asm1 (Gibbons-Lab/2021_microbiome_course_data), a genome-scale metabolic model of an organism or community that the file does not name: 4 reactions and 2 genes.
The model file names no subsystems; reactions are grouped by the subsystem or pathway that their identifiers have in BiGG, VMH, KEGG or MetaCyc, so a group may be only a fragment of its pathway.

1. Chloramphenicol extrusion via ABC system
   ATP [cytosol] + Chloramphenicol [cytosol] + H2O [cytosol] → ADP [cytosol] + Chloramphenicol [extracellular space] + H+ [cytosol] + Phosphate [cytosol]
   Genes: k141_62_45

2. Formaldehyde extrusion  pp
   Formaldehyde [cytosol] + H+ [periplasm] → Formaldehyde [periplasm] + H+ [cytosol]
   Genes: k141_51_97

3. Indole 3 acetic acid export  periplasm
   H+ [periplasm] + Indole 3 acetate [cytosol] → H+ [cytosol] + Indole 3 acetate [periplasm]

4. Phenylethanol extrusiont via ABC system
   ATP [cytosol] + H2O [cytosol] + Phenylethyl alcohol [cytosol] → ADP [cytosol] + H+ [cytosol] + Phenylethyl alcohol [extracellular space] + Phosphate [cytosol]
   Genes: k141_62_45

Genes: k141_62_45, k141_51_97

Subsystem: Transport, solvent extrusion